alpha-Linolenic acid metabolism in an organism or community that the file does not name
Subsystem of myb71_corrected (jotech/gapseq), a genome-scale metabolic model of an organism or community that the file does not name. It holds 3 reactions and 4 genes.
The model file names no subsystems; reactions are grouped by the subsystem or pathway that their identifiers have in BiGG, VMH, KEGG or MetaCyc, so a group may be only a fragment of its pathway.

1. rxn07680, EC 1.1.1.211, 1.1.1.35
   NAD + 3-Hydroxy-OPC8-CoA ⇌ NADH + H+ + 3-Oxo-OPC8-CoA  (cytosol_0)
   Genes: (fig|6666666.289771.peg.3801) or (fig|6666666.289771.peg.4233) or (fig|6666666.289771.peg.991) or (fig|6666666.289771.peg.4644)

2. rxn07688, EC 1.1.1.211, 1.1.1.35
   NAD + 3-Hydroxy-OPC4-CoA ⇌ NADH + H+ + 3-Oxo-OPC4-CoA  (cytosol_0)
   Genes: (fig|6666666.289771.peg.4233) or (fig|6666666.289771.peg.3801) or (fig|6666666.289771.peg.991) or (fig|6666666.289771.peg.4644)

3. rxn07684, EC 1.1.1.211, 1.1.1.35
   NAD + 3-Hydroxy-OPC6-CoA ⇌ NADH + H+ + 3-Oxo-OPC6-CoA  (cytosol_0)
   Genes: (fig|6666666.289771.peg.4644) or (fig|6666666.289771.peg.991) or (fig|6666666.289771.peg.4233) or (fig|6666666.289771.peg.3801)